A KEGG organism pathway
Organism: Pseudomonas citronellolis (Prokaryotes > Bacteria > other Gammaproteobacteria > Pseudomonas)
Derived from the reference map by orthology, which does not show that the pathway is active here.

Reaction sequence 1:
Step 1: Pyruvate => (S)-2-Acetolactate. (S)-2-Acetolactate + CO2 <=> 2 Pyruvate (R00226, EC 2.2.1.6). Catalysed by acetolactate synthase I/II/III large subunit: ilvG_1 (PcP3B5_08010), alsS (PcP3B5_26840), aruI_2 (PcP3B5_44290), ilvG_2 (PcP3B5_50220), ilvI (PcP3B5_53710); acetolactate synthase I/III small subunit: ilvH (PcP3B5_53700).
Step 2: (S)-2-Acetolactate <=> 3-Hydroxy-3-methyl-2-oxobutanoic acid (R05071, EC 1.1.1.86). Catalysed by ketol-acid reductoisomerase: ilvC (PcP3B5_53690).
Step 3: 3-Hydroxy-3-methyl-2-oxobutanoic acid => (R)-2,3-Dihydroxy-3-methylbutanoate. (R)-2,3-Dihydroxy-3-methylbutanoate + NADP+ <=> 3-Hydroxy-3-methyl-2-oxobutanoic acid + NADPH + H+ (R04440, EC 1.1.1.86). Catalysed by ketol-acid reductoisomerase: ilvC.
* Alternative to steps 2-3: (S)-2-Acetolactate => (R)-2,3-Dihydroxy-3-methylbutanoate. (R)-2,3-Dihydroxy-3-methylbutanoate + NADP+ <=> (S)-2-Acetolactate + NADPH + H+ (R04439, EC 1.1.1.86). Catalysed by ketol-acid reductoisomerase: ilvC.
Step 4: (R)-2,3-Dihydroxy-3-methylbutanoate => 3-Methyl-2-oxobutanoic acid. (R)-2,3-Dihydroxy-3-methylbutanoate <=> 3-Methyl-2-oxobutanoic acid + H2O (R04441, EC 4.2.1.9). Catalysed by dihydroxy-acid dehydratase: ilvD (PcP3B5_59260).
Step 5: 3-Methyl-2-oxobutanoic acid <=> L-Valine. L-Valine + 2-Oxoglutarate <=> 3-Methyl-2-oxobutanoic acid + L-Glutamate (R01214, EC 2.6.1.42). Catalysed by branched-chain amino acid aminotransferase: ilvE (PcP3B5_57660).
Step 6: New starting compound: 2-Oxobutanoate => (S)-2-Aceto-2-hydroxybutanoate. Pyruvate + 2-Oxobutanoate <=> (S)-2-Aceto-2-hydroxybutanoate + CO2 (R08648, EC 2.2.1.6). Catalysed by acetolactate synthase I/II/III large subunit: ilvG_1, alsS, aruI_2, ilvG_2, ilvI; acetolactate synthase I/III small subunit: ilvH.
Step 7: (S)-2-Aceto-2-hydroxybutanoate <=> (R)-3-Hydroxy-3-methyl-2-oxopentanoate (R05069, EC 1.1.1.86). Catalysed by ketol-acid reductoisomerase: ilvC.
Step 8: (R)-3-Hydroxy-3-methyl-2-oxopentanoate => (R)-2,3-Dihydroxy-3-methylpentanoate. (R)-2,3-Dihydroxy-3-methylpentanoate + NADP+ <=> (R)-3-Hydroxy-3-methyl-2-oxopentanoate + NADPH + H+ (R05068, EC 1.1.1.86). Catalysed by ketol-acid reductoisomerase: ilvC.
Step 9: (R)-2,3-Dihydroxy-3-methylpentanoate => (S)-3-Methyl-2-oxopentanoic acid. (R)-2,3-Dihydroxy-3-methylpentanoate <=> (S)-3-Methyl-2-oxopentanoic acid + H2O (R05070, EC 4.2.1.9). Catalysed by dihydroxy-acid dehydratase: ilvD.
Step 10: (S)-3-Methyl-2-oxopentanoic acid <=> L-Isoleucine. L-Isoleucine + 2-Oxoglutarate <=> (S)-3-Methyl-2-oxopentanoic acid + L-Glutamate (R02199, EC 2.6.1.42). Catalysed by branched-chain amino acid aminotransferase: ilvE.

Reaction sequence 2:
Step 1: L-Aspartate => 4-Phospho-L-aspartate. ATP + L-Aspartate <=> ADP + 4-Phospho-L-aspartate (R00480, EC 2.7.2.4). Catalysed by aspartate kinase: ask (PcP3B5_15800).
Step 2: 4-Phospho-L-aspartate => L-Aspartate 4-semialdehyde. L-Aspartate 4-semialdehyde + Orthophosphate + NADP+ <=> 4-Phospho-L-aspartate + NADPH + H+ (R02291, EC 1.2.1.11). Catalysed by aspartate-semialdehyde dehydrogenase: asd (PcP3B5_17760).
Step 3: L-Aspartate 4-semialdehyde => (2S,4S)-4-Hydroxy-2,3,4,5-tetrahydrodipicolinate. L-Aspartate 4-semialdehyde + Pyruvate <=> (2S,4S)-4-Hydroxy-2,3,4,5-tetrahydrodipicolinate + H2O (R10147, EC 4.3.3.7). Catalysed by 4-hydroxy-tetrahydrodipicolinate synthase: dapA_2 (PcP3B5_28660), araD (PcP3B5_31780), dapA_3 (PcP3B5_34560), dapA_4 (PcP3B5_46960), dapA_5 (PcP3B5_49720).
Step 4: (2S,4S)-4-Hydroxy-2,3,4,5-tetrahydrodipicolinate => 2,3,4,5-Tetrahydrodipicolinate. 2,3,4,5-Tetrahydrodipicolinate + NAD+ + H2O <=> (2S,4S)-4-Hydroxy-2,3,4,5-tetrahydrodipicolinate + NADH + H+ (R04198, EC 1.17.1.8). Catalysed by 4-hydroxy-tetrahydrodipicolinate reductase: dapB (PcP3B5_54350). Alternatively: 2,3,4,5-Tetrahydrodipicolinate + NADP+ + H2O <=> (2S,4S)-4-Hydroxy-2,3,4,5-tetrahydrodipicolinate + NADPH + H+ (R04199, EC 1.17.1.8). Catalysed by 4-hydroxy-tetrahydrodipicolinate reductase: dapB.
Step 5: 2,3,4,5-Tetrahydrodipicolinate => N-Succinyl-2-L-amino-6-oxoheptanedioate. Succinyl-CoA + 2,3,4,5-Tetrahydrodipicolinate + H2O <=> CoA + N-Succinyl-2-L-amino-6-oxoheptanedioate (R04365, EC 2.3.1.117). Catalysed by 2,3,4,5-tetrahydropyridine-2,6-dicarboxylate N-succinyltransferase: dapD (PcP3B5_47790).
Step 6: N-Succinyl-2-L-amino-6-oxoheptanedioate => N-Succinyl-LL-2,6-diaminoheptanedioate. N-Succinyl-LL-2,6-diaminoheptanedioate + 2-Oxoglutarate <=> N-Succinyl-2-L-amino-6-oxoheptanedioate + L-Glutamate (R04475, EC 2.6.1.17). Catalysed by N-succinyldiaminopimelate aminotransferase: dapL (PcP3B5_47760).
Step 7: N-Succinyl-LL-2,6-diaminoheptanedioate => LL-2,6-Diaminoheptanedioate. N-Succinyl-LL-2,6-diaminoheptanedioate + H2O <=> Succinate + LL-2,6-Diaminoheptanedioate (R02734, EC 3.5.1.18). Catalysed by succinyl-diaminopimelate desuccinylase: dapE_1 (PcP3B5_31720), dapE_2 (PcP3B5_47840).
Step 8: LL-2,6-Diaminoheptanedioate <=> meso-2,6-Diaminoheptanedioate (R02735, EC 5.1.1.7). Catalysed by diaminopimelate epimerase: dapF (PcP3B5_60140).
Step 9: meso-2,6-Diaminoheptanedioate => L-Lysine. meso-2,6-Diaminoheptanedioate <=> L-Lysine + CO2 (R00451, EC 4.1.1.20). Catalysed by diaminopimelate decarboxylase: lysA_1 (PcP3B5_25900), lysA_2 (PcP3B5_60130).

Reaction sequence 3:
Step 1: 5-Phospho-alpha-D-ribose 1-diphosphate => 1-(5-Phospho-D-ribosyl)-ATP. 1-(5-Phospho-D-ribosyl)-ATP + Diphosphate <=> ATP + 5-Phospho-alpha-D-ribose 1-diphosphate (R01071, EC 2.4.2.17). Catalysed by ATP phosphoribosyltransferase: hisG (PcP3B5_11800); ATP phosphoribosyltransferase regulatory subunit: hisZ (PcP3B5_56960).
Step 2: 1-(5-Phospho-D-ribosyl)-ATP => Phosphoribosyl-AMP. 1-(5-Phospho-D-ribosyl)-ATP + H2O <=> Phosphoribosyl-AMP + Diphosphate (R04035, EC 3.6.1.31). Catalysed by phosphoribosyl-ATP pyrophosphohydrolase: hisE (PcP3B5_05750).
Step 3: Phosphoribosyl-AMP => 5-(5-Phospho-D-ribosylaminoformimino)-1-(5-phosphoribosyl)-imidazole-4-carboxamide. Phosphoribosyl-AMP + H2O <=> 5-(5-Phospho-D-ribosylaminoformimino)-1-(5-phosphoribosyl)-imidazole-4-carboxamide (R04037, EC 3.5.4.19). Catalysed by phosphoribosyl-AMP cyclohydrolase: PcP3B5_05760.
Step 4: 5-(5-Phospho-D-ribosylaminoformimino)-1-(5-phosphoribosyl)-imidazole-4-carboxamide <=> N-(5'-Phospho-D-1'-ribulosylformimino)-5-amino-1-(5''-phospho-D-ribosyl)-4-imidazolecarboxamide (R04640, EC 5.3.1.16). Catalysed by phosphoribosylformimino-5-aminoimidazole carboxamide ribotide isomerase: hisA (PcP3B5_58850).
Step 5: N-(5'-Phospho-D-1'-ribulosylformimino)-5-amino-1-(5''-phospho-D-ribosyl)-4-imidazolecarboxamide => D-erythro-1-(Imidazol-4-yl)glycerol 3-phosphate. N-(5'-Phospho-D-1'-ribulosylformimino)-5-amino-1-(5''-phospho-D-ribosyl)-4-imidazolecarboxamide + L-Glutamine <=> D-erythro-1-(Imidazol-4-yl)glycerol 3-phosphate + 1-(5'-Phosphoribosyl)-5-amino-4-imidazolecarboxamide + L-Glutamate (R04558, EC 4.3.2.10). Catalysed by imidazole glycerol-phosphate synthase subunit HisF: hisF (PcP3B5_58840); imidazole glycerol-phosphate synthase subunit HisH: hisH1 (PcP3B5_58870).
Step 6: D-erythro-1-(Imidazol-4-yl)glycerol 3-phosphate => 3-(Imidazol-4-yl)-2-oxopropyl phosphate. D-erythro-1-(Imidazol-4-yl)glycerol 3-phosphate <=> 3-(Imidazol-4-yl)-2-oxopropyl phosphate + H2O (R03457, EC 4.2.1.19). Catalysed by imidazoleglycerol-phosphate dehydratase: hisB (PcP3B5_58880).
Step 7: 3-(Imidazol-4-yl)-2-oxopropyl phosphate => L-Histidinol phosphate. L-Histidinol phosphate + 2-Oxoglutarate <=> 3-(Imidazol-4-yl)-2-oxopropyl phosphate + L-Glutamate (R03243, EC 2.6.1.9). Catalysed by histidinol-phosphate aminotransferase: hisC (PcP3B5_11820), hisC2 (PcP3B5_16830).
Step 8: L-Histidinol phosphate => L-Histidinol. L-Histidinol phosphate + H2O <=> L-Histidinol + Orthophosphate (R03013, EC 3.1.3.15). Catalysed by histidinol-phosphatase: serB_1 (PcP3B5_23180), serB_4 (PcP3B5_59400).
Step 9: L-Histidinol => L-Histidinal. L-Histidinol + NAD+ <=> L-Histidinal + NADH + H+ (R03012, EC 1.1.1.23). Catalysed by histidinol dehydrogenase: hisD (PcP3B5_11810).
Step 10: L-Histidinal => L-Histidine. L-Histidinal + H2O + NAD+ <=> L-Histidine + NADH + H+ (R01163, EC 1.1.1.23). Catalysed by histidinol dehydrogenase: hisD.

Reaction sequence 4:
Step 1: Phosphoenolpyruvate + D-Erythrose 4-phosphate => 2-Dehydro-3-deoxy-D-arabino-heptonate 7-phosphate. Phosphoenolpyruvate + D-Erythrose 4-phosphate + H2O <=> 2-Dehydro-3-deoxy-D-arabino-heptonate 7-phosphate + Orthophosphate (R01826, EC 2.5.1.54). Catalysed by 3-deoxy-7-phosphoheptulonate synthase: aroF_1 (PcP3B5_08300), aroH (PcP3B5_22060), aroF_2 (PcP3B5_38390).
Step 2: 2-Dehydro-3-deoxy-D-arabino-heptonate 7-phosphate => 3-Dehydroquinate. 2-Dehydro-3-deoxy-D-arabino-heptonate 7-phosphate <=> 3-Dehydroquinate + Orthophosphate (R03083, EC 4.2.3.4). Catalysed by 3-dehydroquinate synthase: aroB (PcP3B5_57890).
Step 3: 3-Dehydroquinate => 3-Dehydroshikimate. 3-Dehydroquinate <=> 3-Dehydroshikimate + H2O (R03084, EC 4.2.1.10). Catalysed by 3-dehydroquinate dehydratase II: aroQ_1 (PcP3B5_36080), aroQ_2 (PcP3B5_55920).
Step 4: 3-Dehydroshikimate => Shikimate. Shikimate + NADP+ <=> 3-Dehydroshikimate + NADPH + H+ (R02413, EC 1.1.1.25). Catalysed by shikimate dehydrogenase: aroE_1 (PcP3B5_00390).
Step 5: Shikimate => Shikimate 3-phosphate. ATP + Shikimate <=> ADP + Shikimate 3-phosphate (R02412, EC 2.7.1.71). Catalysed by shikimate kinase: aroK (PcP3B5_57900).
Step 6: Shikimate 3-phosphate => 5-O-(1-Carboxyvinyl)-3-phosphoshikimate. Phosphoenolpyruvate + Shikimate 3-phosphate <=> Orthophosphate + 5-O-(1-Carboxyvinyl)-3-phosphoshikimate (R03460, EC 2.5.1.19). Catalysed by cyclohexadieny/prephenate dehydrogenase / 3-phosphoshikimate 1-carboxyvinyltransferase: aroA (PcP3B5_16840).
Step 7: 5-O-(1-Carboxyvinyl)-3-phosphoshikimate => Chorismate. 5-O-(1-Carboxyvinyl)-3-phosphoshikimate <=> Chorismate + Orthophosphate (R01714, EC 4.2.3.5). Catalysed by chorismate synthase: aroC (PcP3B5_39780).

Reaction sequence 5:
Step 1: Chorismate => Anthranilate. Chorismate + Ammonia <=> Anthranilate + Pyruvate + H2O (R00985, EC 4.1.3.27). Catalysed by anthranilate synthase component I: trpE (PcP3B5_06890); anthranilate synthase component II: trpG (PcP3B5_07120). Alternatively: Chorismate + L-Glutamine <=> Anthranilate + Pyruvate + L-Glutamate (R00986, EC 4.1.3.27). Catalysed by anthranilate synthase component I: trpE; anthranilate synthase component II: trpG.
Step 2: Anthranilate => N-(5-Phospho-D-ribosyl)anthranilate. N-(5-Phospho-D-ribosyl)anthranilate + Diphosphate <=> Anthranilate + 5-Phospho-alpha-D-ribose 1-diphosphate (R01073, EC 2.4.2.18). Catalysed by anthranilate phosphoribosyltransferase: trpD_1 (PcP3B5_07130).
Step 3: N-(5-Phospho-D-ribosyl)anthranilate <=> 1-(2-Carboxyphenylamino)-1-deoxy-D-ribulose 5-phosphate (R03509, EC 5.3.1.24). Catalysed by phosphoribosylanthranilate isomerase: trpF (PcP3B5_17810).
Step 4: 1-(2-Carboxyphenylamino)-1-deoxy-D-ribulose 5-phosphate => Indoleglycerol phosphate. 1-(2-Carboxyphenylamino)-1-deoxy-D-ribulose 5-phosphate <=> Indoleglycerol phosphate + CO2 + H2O (R03508, EC 4.1.1.48). Catalysed by indole-3-glycerol phosphate synthase: trpC (PcP3B5_07140).
Step 5: Indoleglycerol phosphate => L-Tryptophan. L-Serine + Indoleglycerol phosphate <=> L-Tryptophan + D-Glyceraldehyde 3-phosphate + H2O (R02722, EC 4.2.1.20). Catalysed by tryptophan synthase alpha chain: trpA (PcP3B5_00510); tryptophan synthase beta chain: trpB (PcP3B5_00520).

Reaction sequence 6:
Step 1: Glycerone phosphate <=> D-Glyceraldehyde 3-phosphate. D-Glyceraldehyde 3-phosphate <=> Glycerone phosphate (R01015, EC 5.3.1.1). Catalysed by triosephosphate isomerase (TIM): tpiA (PcP3B5_54230).
Step 2: D-Glyceraldehyde 3-phosphate <=> 3-Phospho-D-glyceroyl phosphate. D-Glyceraldehyde 3-phosphate + Orthophosphate + NAD+ <=> 3-Phospho-D-glyceroyl phosphate + NADH + H+ (R01061, EC 1.2.1.12). Catalysed by glyceraldehyde 3-phosphate dehydrogenase (phosphorylating): gap1 (PcP3B5_16560), gap (PcP3B5_19280).
Step 3: 3-Phospho-D-glyceroyl phosphate <=> 3-Phospho-D-glycerate. ATP + 3-Phospho-D-glycerate <=> ADP + 3-Phospho-D-glyceroyl phosphate (R01512, EC 2.7.2.3). Catalysed by phosphoglycerate kinase: pgk (PcP3B5_58020).
Step 4: 3-Phospho-D-glycerate <=> 2-Phospho-D-glycerate. 2-Phospho-D-glycerate <=> 3-Phospho-D-glycerate (R01518, EC 5.4.2.12). Catalysed by 2,3-bisphosphoglycerate-independent phosphoglycerate mutase: gpmI (PcP3B5_58780).
Step 5: 2-Phospho-D-glycerate <=> Phosphoenolpyruvate. 2-Phospho-D-glycerate <=> Phosphoenolpyruvate + H2O (R00658, EC 4.2.1.11). Catalysed by enolase 1/2/3: eno (PcP3B5_47520).
Step 6: Phosphoenolpyruvate => Pyruvate. ATP + Pyruvate <=> ADP + Phosphoenolpyruvate (R00200, EC 2.7.1.40). Catalysed by pyruvate kinase: ttuE (PcP3B5_41690), pykA (PcP3B5_52880).

Reaction sequence 7:
Step 1: L-Aspartate => 4-Phospho-L-aspartate. Reaction R00480 (ask), as in step 1 of reaction sequence 2.
Step 2: 4-Phospho-L-aspartate => L-Aspartate 4-semialdehyde. Reaction R02291 (asd), as in step 2 of reaction sequence 2.
Step 3: L-Aspartate 4-semialdehyde => L-Homoserine. L-Homoserine + NAD+ <=> L-Aspartate 4-semialdehyde + NADH + H+ (R01773, EC 1.1.1.3). Catalysed by homoserine dehydrogenase: hom (PcP3B5_49320). Alternatively: L-Homoserine + NADP+ <=> L-Aspartate 4-semialdehyde + NADPH + H+ (R01775, EC 1.1.1.3). Catalysed by homoserine dehydrogenase: hom.
Step 4: L-Homoserine => O-Phospho-L-homoserine. ATP + L-Homoserine <=> ADP + O-Phospho-L-homoserine (R01771, EC 2.7.1.39). Catalysed by phosphoserine / homoserine phosphotransferase: PcP3B5_38290; homoserine kinase type II: thrB (PcP3B5_00770).
Step 5: O-Phospho-L-homoserine => L-Threonine. O-Phospho-L-homoserine + H2O <=> L-Threonine + Orthophosphate (R01466, EC 4.2.3.1). Catalysed by threonine synthase: thrC (PcP3B5_49310).

Reaction sequence 8:
Step 1: D-Fructose 6-phosphate + D-Glyceraldehyde 3-phosphate <=> D-Erythrose 4-phosphate + D-Xylulose 5-phosphate (R01067, EC 2.2.1.1). Catalysed by transketolase: tktA (PcP3B5_58040).
Step 2: D-Erythrose 4-phosphate + D-Fructose 6-phosphate <=> Sedoheptulose 7-phosphate + D-Glyceraldehyde 3-phosphate. Sedoheptulose 7-phosphate + D-Glyceraldehyde 3-phosphate <=> D-Erythrose 4-phosphate + D-Fructose 6-phosphate (R08575, EC 2.2.1.2). Catalysed by transaldolase: tal (PcP3B5_22480).
Step 3: Sedoheptulose 7-phosphate + D-Glyceraldehyde 3-phosphate <=> D-Ribose 5-phosphate + D-Xylulose 5-phosphate (R01641, EC 2.2.1.1). Catalysed by transketolase: tktA.
Step 4: D-Xylulose 5-phosphate <=> D-Ribulose 5-phosphate. D-Ribulose 5-phosphate <=> D-Xylulose 5-phosphate (R01529, EC 5.1.3.1). Catalysed by ribulose-phosphate 3-epimerase: rpe (PcP3B5_06870).
Step 5: D-Ribulose 5-phosphate <=> D-Ribose 5-phosphate. D-Ribose 5-phosphate <=> D-Ribulose 5-phosphate (R01056, EC 5.3.1.6). Catalysed by ribose 5-phosphate isomerase A: rpiA (PcP3B5_59440).

Reaction sequence 9:
Step 1: 3-Phospho-D-glycerate <=> 3-Phosphonooxypyruvate. 3-Phospho-D-glycerate + NAD+ <=> 3-Phosphonooxypyruvate + NADH + H+ (R01513, EC 1.1.1.95). Catalysed by D-3-phosphoglycerate dehydrogenase / 2-oxoglutarate reductase: ghrB_1 (PcP3B5_21500), serA (PcP3B5_59590).
Step 2: 3-Phosphonooxypyruvate <=> O-Phospho-L-serine. O-Phospho-L-serine + 2-Oxoglutarate <=> 3-Phosphonooxypyruvate + L-Glutamate (R04173, EC 2.6.1.52). Catalysed by phosphoserine aminotransferase: serC (PcP3B5_16810).
Step 3: O-Phospho-L-serine => L-Serine. O-Phospho-L-serine + H2O <=> L-Serine + Orthophosphate (R00582, EC 3.1.3.3). Catalysed by phosphoserine phosphatase: serB_3 (PcP3B5_57180); phosphoserine / homoserine phosphotransferase: PcP3B5_38290.

Reaction sequence 10:
Step 1: Chorismate <=> Prephenate (R01715, EC 5.4.99.5). Catalysed by chorismate mutase / prephenate dehydratase: pheA (PcP3B5_16820).
Step 2: Prephenate => Phenylpyruvate. Prephenate <=> Phenylpyruvate + H2O + CO2 (R01373, EC 4.2.1.51). Catalysed by chorismate mutase / prephenate dehydratase: pheA.
Step 3: Phenylpyruvate => L-Phenylalanine. L-Phenylalanine + 2-Oxoglutarate <=> Phenylpyruvate + L-Glutamate (R00694, EC 2.6.1.1, 2.6.1.57, 2.6.1.9). Catalysed by aspartate aminotransferase: aspC_1 (PcP3B5_43930); histidinol-phosphate aminotransferase: hisC, hisC2; aromatic-amino-acid transaminase: tyrB (PcP3B5_17510).

Reaction sequence 11:
Step 1: Chorismate => Prephenate. Reaction R01715 (pheA), as in step 1 of reaction sequence 10.
Step 2: Prephenate => L-Arogenate. Oxaloacetate + L-Arogenate <=> L-Aspartate + Prephenate (R01731, EC 2.6.1.57). Catalysed by aromatic-amino-acid transaminase: tyrB.
Step 3: L-Arogenate => L-Tyrosine. L-Arogenate + NAD+ <=> L-Tyrosine + CO2 + NADH + H+ (R00732, EC 1.3.1.43). Catalysed by cyclohexadieny/prephenate dehydrogenase / 3-phosphoshikimate 1-carboxyvinyltransferase: aroA.

Reaction sequence 12:
Step 1: Oxaloacetate + Acetyl-CoA => Citrate. Citrate + CoA <=> Acetyl-CoA + H2O + Oxaloacetate (R00351, EC 2.3.3.1, 2.3.3.5). Catalysed by citrate synthase: gltA_1 (PcP3B5_23700); 2-methylcitrate synthase: prpC (PcP3B5_51730).
Step 2: Citrate => Isocitrate. Citrate <=> cis-Aconitate + H2O (R01325, EC 4.2.1.3). Catalysed by aconitate hydratase: acnA (PcP3B5_35780); aconitate hydratase 2 / 2-methylisocitrate dehydratase: acnB (PcP3B5_22040). Then: Isocitrate <=> cis-Aconitate + H2O (R01900, EC 4.2.1.3). Catalysed by aconitate hydratase: acnA; aconitate hydratase 2 / 2-methylisocitrate dehydratase: acnB. Alternatively: Citrate <=> Isocitrate (R01324, EC 4.2.1.3). Catalysed by aconitate hydratase: acnA; aconitate hydratase 2 / 2-methylisocitrate dehydratase: acnB.
Step 3: Isocitrate => 2-Oxoglutarate. Isocitrate + NADP+ <=> Oxalosuccinate + NADPH + H+ (R01899, EC 1.1.1.42). Catalysed by isocitrate dehydrogenase: icd_1 (PcP3B5_38030), icd_2 (PcP3B5_38040). Then: Oxalosuccinate <=> 2-Oxoglutarate + CO2 (R00268, EC 1.1.1.42). Catalysed by isocitrate dehydrogenase: icd_1, icd_2. Alternatively: Isocitrate + NADP+ <=> 2-Oxoglutarate + CO2 + NADPH + H+ (R00267, EC 1.1.1.42). Catalysed by isocitrate dehydrogenase: icd_1, icd_2.

Reaction sequence 13:
Step 1: L-Glutamate => L-Glutamyl 5-phosphate. ATP + L-Glutamate <=> ADP + L-Glutamyl 5-phosphate (R00239, EC 2.7.2.11). Catalysed by glutamate 5-kinase: proB (PcP3B5_10300).
Step 2: L-Glutamyl 5-phosphate => L-Glutamate 5-semialdehyde. L-Glutamate 5-semialdehyde + Orthophosphate + NADP+ <=> L-Glutamyl 5-phosphate + NADPH + H+ (R03313, EC 1.2.1.41). Catalysed by glutamate-5-semialdehyde dehydrogenase: proA_1 (PcP3B5_08790).
Step 3: L-Glutamate 5-semialdehyde => (S)-1-Pyrroline-5-carboxylate. L-Glutamate 5-semialdehyde <=> (S)-1-Pyrroline-5-carboxylate + H2O (R03314). Non-enzymatic.
Step 4: (S)-1-Pyrroline-5-carboxylate => L-Proline. L-Proline + NADP+ <=> (S)-1-Pyrroline-5-carboxylate + NADPH + H+ (R01251, EC 1.5.1.2). Catalysed by pyrroline-5-carboxylate reductase: proC (PcP3B5_05350), PcP3B5_26850.

Reaction sequence 14:
Step 1: Carbamoyl phosphate + L-Ornithine => L-Citrulline. Carbamoyl phosphate + L-Ornithine <=> Orthophosphate + L-Citrulline (R01398, EC 2.1.3.3). Catalysed by ornithine carbamoyltransferase: argF (PcP3B5_14020), arcB_2 (PcP3B5_59210).
Step 2: L-Citrulline + L-Aspartate => N-(L-Arginino)succinate. ATP + L-Citrulline + L-Aspartate <=> AMP + Diphosphate + N-(L-Arginino)succinate (R01954, EC 6.3.4.5). Catalysed by argininosuccinate synthase: argG (PcP3B5_14120).
Step 3: N-(L-Arginino)succinate => L-Arginine + Fumarate. N-(L-Arginino)succinate <=> Fumarate + L-Arginine (R01086, EC 4.3.2.1). Catalysed by argininosuccinate lyase: argH1 (PcP3B5_04170).

Reaction sequence 15:
Step 1: L-Serine => O-Acetyl-L-serine. L-Serine + Acetyl-CoA <=> O-Acetyl-L-serine + CoA (R00586, EC 2.3.1.30). Catalysed by serine O-acetyltransferase: cysE_1 (PcP3B5_29230), cysE_2 (PcP3B5_49960).
Step 2: O-Acetyl-L-serine + Hydrogen sulfide => L-Cysteine. O-Acetyl-L-serine + Hydrogen sulfide <=> L-Cysteine + Acetate (R00897, EC 2.5.1.47). Catalysed by cysteine synthase: cysK_1 (PcP3B5_14600), cysK_2 (PcP3B5_44570).

Reaction sequence 16:
Step 1: L-Serine + L-Homocysteine => L-Cystathionine. L-Serine + L-Homocysteine <=> L-Cystathionine + H2O (R01290, EC 4.2.1.22). Catalysed by cystathionine beta-synthase: cbs (PcP3B5_05400).
Step 2: L-Cystathionine => L-Cysteine. L-Cystathionine + H2O <=> L-Cysteine + Ammonia + 2-Oxobutanoate (R01001, EC 4.4.1.1). Catalysed by cystathionine gamma-lyase: metC (PcP3B5_05410).

Reaction sequence 17 (genes listed for only part of it):
Step 1: L-Aspartate => 4-Phospho-L-aspartate. Reaction R00480 (ask), as in step 1 of reaction sequence 2.
Step 2: 4-Phospho-L-aspartate => L-Aspartate 4-semialdehyde. Reaction R02291 (asd), as in step 2 of reaction sequence 2.
Step 3: L-Aspartate 4-semialdehyde => L-Homoserine. Reaction R01773 (hom), as in step 3 of reaction sequence 7. Alternatively: Reaction R01775 (hom), as in step 3 of reaction sequence 7.
Step 4: L-Homoserine => O-Succinyl-L-homoserine. Succinyl-CoA + L-Homoserine <=> CoA + O-Succinyl-L-homoserine (R01777, EC 2.3.1.46). Catalysed by homoserine O-acetyltransferase/O-succinyltransferase: metX (PcP3B5_05290).
Step 5: O-Succinyl-L-homoserine => L-Cystathionine. Reaction R03260. No gene is listed for this step.
Step 6: From the product of step 3: L-Homoserine => O-Phospho-L-homoserine. Reaction R01771 (PcP3B5_38290, thrB), as in step 4 of reaction sequence 7.
Step 7: O-Phospho-L-homoserine => L-Cystathionine. Reaction R13363. No gene is listed for this step.
Step 8: L-Cystathionine => L-Homocysteine. Reaction R01286. No gene is listed for this step.
Step 9: L-Homocysteine => L-Methionine. 5-Methyltetrahydrofolate + L-Homocysteine <=> Tetrahydrofolate + L-Methionine (R00946, EC 2.1.1.13). Catalysed by 5-methyltetrahydrofolate--homocysteine methyltransferase: metH (PcP3B5_22990). Alternatively: 5-Methyltetrahydropteroyltri-L-glutamate + L-Homocysteine <=> Tetrahydropteroyltri-L-glutamate + L-Methionine (R04405, EC 2.1.1.14). Catalysed by 5-methyltetrahydropteroyltriglutamate--homocysteine methyltransferase: metE (PcP3B5_24910).

Reaction sequence 18 (genes listed for only part of it):
Step 1: L-Glutamate => N-Acetyl-L-glutamate. Acetyl-CoA + L-Glutamate <=> CoA + N-Acetyl-L-glutamate (R00259, EC 2.3.1.1). Catalysed by glutamate N-acetyltransferase / amino-acid N-acetyltransferase: argJ (PcP3B5_12310); amino-acid N-acetyltransferase: argA (PcP3B5_02860); N-acetylglutamate synthase: ypeA (PcP3B5_10670).
Step 2: N-Acetyl-L-glutamate => N-Acetyl-L-glutamate 5-phosphate. ATP + N-Acetyl-L-glutamate <=> ADP + N-Acetyl-L-glutamate 5-phosphate (R02649, EC 2.7.2.8). Catalysed by acetylglutamate kinase: argB (PcP3B5_60570).
Step 3: N-Acetyl-L-glutamate 5-phosphate => N-Acetyl-L-glutamate 5-semialdehyde. N-Acetyl-L-glutamate 5-semialdehyde + Orthophosphate + NADP+ <=> N-Acetyl-L-glutamate 5-phosphate + NADPH + H+ (R03443, EC 1.2.1.38). Catalysed by N-acetyl-gamma-glutamyl-phosphate reductase: argC (PcP3B5_07240).
Step 4: N-Acetyl-L-glutamate 5-semialdehyde => N-Acetylornithine. Reaction R02283. No gene is listed for this step.
Step 5: N-Acetylornithine + Carbamoyl phosphate => N-Acetyl-L-citrulline. Reaction R07245. No gene is listed for this step.
Step 6: N-Acetyl-L-citrulline => L-Citrulline. N-Acetyl-L-citrulline + H2O <=> Acetate + L-Citrulline (R09107, EC 3.5.1.16). Catalysed by acetylornithine deacetylase: argE_1 (PcP3B5_02850), argE_2 (PcP3B5_61580).
Step 7: L-Citrulline + L-Aspartate => N-(L-Arginino)succinate. Reaction R01954 (argG), as in step 2 of reaction sequence 14.
Step 8: N-(L-Arginino)succinate => L-Arginine + Fumarate. Reaction R01086 (argH1), as in step 3 of reaction sequence 14.

Reaction sequence 19 (genes listed for only part of it):
Step 1: L-Glutamate => N-Acetyl-L-glutamate. Reaction R00259 (argJ, argA, ypeA), as in step 1 of reaction sequence 18.
Step 2: N-Acetyl-L-glutamate => N-Acetyl-L-glutamate 5-phosphate. Reaction R02649 (argB), as in step 2 of reaction sequence 18.
Step 3: N-Acetyl-L-glutamate 5-phosphate => N-Acetyl-L-glutamate 5-semialdehyde. Reaction R03443 (argC), as in step 3 of reaction sequence 18.
Step 4: N-Acetyl-L-glutamate 5-semialdehyde => N-Acetylornithine. Reaction R02283. No gene is listed for this step.
Step 5: N-Acetylornithine => L-Ornithine. N-Acetylornithine + H2O <=> Acetate + L-Ornithine (R00669, EC 3.5.1.16). Catalysed by acetylornithine deacetylase: argE_1, argE_2. Alternatively: N-Acetylornithine + L-Glutamate <=> L-Ornithine + N-Acetyl-L-glutamate (R02282, EC 2.3.1.35). Catalysed by glutamate N-acetyltransferase / amino-acid N-acetyltransferase: argJ.

Reaction sequence 20:
Step 1: Chorismate => Prephenate. Reaction R01715 (pheA), as in step 1 of reaction sequence 10.
Step 2: Prephenate => 3-(4-Hydroxyphenyl)pyruvate. Prephenate + NAD+ <=> 3-(4-Hydroxyphenyl)pyruvate + CO2 + NADH + H+ (R01728, EC 1.3.1.12). Catalysed by cyclohexadieny/prephenate dehydrogenase / 3-phosphoshikimate 1-carboxyvinyltransferase: aroA.
Step 3: 3-(4-Hydroxyphenyl)pyruvate => L-Tyrosine. L-Tyrosine + 2-Oxoglutarate <=> 3-(4-Hydroxyphenyl)pyruvate + L-Glutamate (R00734, EC 2.6.1.1, 2.6.1.57, 2.6.1.9). Catalysed by aspartate aminotransferase: aspC_1; histidinol-phosphate aminotransferase: hisC, hisC2; aromatic-amino-acid transaminase: tyrB.

Reaction sequence 21 (genes listed for only part of it):
Step 1: Pyruvate => (R)-2-Methylmalate. Reaction R07399. No gene is listed for this step.
Step 2: (R)-2-Methylmalate => 2-Methylmaleate. (R)-2-Methylmalate <=> 2-Methylmaleate + H2O (R03896, EC 4.2.1.35). Catalysed by 3-isopropylmalate/(R)-2-methylmalate dehydratase large subunit: leuC (PcP3B5_17720); 3-isopropylmalate/(R)-2-methylmalate dehydratase small subunit: leuD1 (PcP3B5_17730).
Step 3: 2-Methylmaleate => D-erythro-3-Methylmalate. 2-Methylmaleate + H2O <=> D-erythro-3-Methylmalate (R03898, EC 4.2.1.35). Catalysed by 3-isopropylmalate/(R)-2-methylmalate dehydratase large subunit: leuC; 3-isopropylmalate/(R)-2-methylmalate dehydratase small subunit: leuD1.
Step 4: D-erythro-3-Methylmalate => 2-Oxobutanoate. 2-Oxobutanoate + CO2 + NADH + H+ <=> D-erythro-3-Methylmalate + NAD+ (R00994, EC 1.1.1.85). Catalysed by 3-isopropylmalate dehydrogenase: leuB (PcP3B5_17750).

Further reactions:
* L-Threonine => 2-Oxobutanoate. L-Threonine <=> 2-Oxobutanoate + Ammonia (R00996, EC 4.3.1.19). Catalysed by threonine dehydratase: tdcB_1 (PcP3B5_00210), ilvA_1 (PcP3B5_33730), tdcB_2 (PcP3B5_44140), ilvA_2 (PcP3B5_59430).
* L-Methionine => S-Adenosyl-L-methionine. Orthophosphate + Diphosphate + S-Adenosyl-L-methionine <=> ATP + L-Methionine + H2O (R00177, EC 2.5.1.6). Catalysed by S-adenosylmethionine synthetase: metK (PcP3B5_58060).
* Homoisocitrate => 2-Oxoadipate. Homoisocitrate + NAD+ <=> 2-Oxoadipate + CO2 + NADH + H+ (R01934, EC 1.1.1.87). Catalysed by homoisocitrate dehydrogenase: hicd (PcP3B5_09520).
* D-Fructose 1,6-bisphosphate <=> D-Glyceraldehyde 3-phosphate. D-Fructose 1,6-bisphosphate <=> Glycerone phosphate + D-Glyceraldehyde 3-phosphate (R01068, EC 4.1.2.13). Catalysed by fructose-bisphosphate aldolase, class II: fda (PcP3B5_58000).
* L-Arogenate => L-Phenylalanine. L-Arogenate <=> L-Phenylalanine + H2O + CO2 (R00691, EC 4.2.1.51). Catalysed by chorismate mutase / prephenate dehydratase: pheA.
* D-Ribose 5-phosphate => 5-Phospho-alpha-D-ribose 1-diphosphate. ATP + D-Ribose 5-phosphate <=> AMP + 5-Phospho-alpha-D-ribose 1-diphosphate (R01049, EC 2.7.6.1). Catalysed by ribose-phosphate pyrophosphokinase: prs (PcP3B5_09630).
* L-Aspartate 4-semialdehyde => L-2,4-Diaminobutanoate. L-Glutamate + L-Aspartate 4-semialdehyde <=> 2-Oxoglutarate + L-2,4-Diaminobutanoate (R06977, EC 2.6.1.76). Catalysed by diaminobutyrate-2-oxoglutarate transaminase: dat (PcP3B5_31170).
* Pyruvate => Oxaloacetate. ATP + Pyruvate + HCO3- <=> ADP + Orthophosphate + Oxaloacetate (R00344, EC 6.4.1.1). Catalysed by pyruvate carboxylase subunit A: cfiB (PcP3B5_02750); pyruvate carboxylase subunit B: cfiA (PcP3B5_02760).
* 3-Methyl-2-oxobutanoic acid => alpha-Isopropylmalate. alpha-Isopropylmalate + CoA <=> Acetyl-CoA + 3-Methyl-2-oxobutanoic acid + H2O (R01213, EC 2.3.3.13). Catalysed by 2-isopropylmalate synthase: leuA_1 (PcP3B5_33320), leuA_2 (PcP3B5_49680).
* alpha-Isopropylmalate => (2R,3S)-3-Isopropylmalate. (2R,3S)-3-Isopropylmalate <=> alpha-Isopropylmalate (R10170, EC 4.2.1.33). Catalysed by 3-isopropylmalate/(R)-2-methylmalate dehydratase large subunit: leuC; 3-isopropylmalate/(R)-2-methylmalate dehydratase small subunit: leuD1.
* (2R,3S)-3-Isopropylmalate => 4-Methyl-2-oxopentanoate. (2R,3S)-3-Isopropylmalate + NAD+ <=> 4-Methyl-2-oxopentanoate + CO2 + NADH + H+ (R10052, EC 1.1.1.85). Catalysed by 3-isopropylmalate dehydrogenase: leuB.
* L-Aspartate <=> Oxaloacetate. L-Aspartate + 2-Oxoglutarate <=> Oxaloacetate + L-Glutamate (R00355, EC 2.6.1.1). Catalysed by aspartate aminotransferase: aspC_1.
* L-Aspartate => L-Asparagine. ATP + L-Aspartate + L-Glutamine + H2O <=> AMP + Diphosphate + L-Asparagine + L-Glutamate (R00578, EC 6.3.5.4). Catalysed by asparagine synthase (glutamine-hydrolysing): asnB (PcP3B5_45270).
* L-Glutamate => L-Glutamine. ATP + L-Glutamate + Ammonia <=> ADP + Orthophosphate + L-Glutamine (R00253, EC 6.3.1.2). Catalysed by glutamine synthetase: puuA_1 (PcP3B5_02390), puuA_2 (PcP3B5_06470), puuA_3 (PcP3B5_15970), puuA_4 (PcP3B5_33630), glnT_1 (PcP3B5_34430), puuA_5 (PcP3B5_34920), glnT_2 (PcP3B5_54820), glnA (PcP3B5_58660), puuA_6 (PcP3B5_59770), puuA_7 (PcP3B5_59800).
* L-Glutamine => L-Glutamate. 2 L-Glutamate + NADP+ <=> L-Glutamine + 2-Oxoglutarate + NADPH + H+ (R00114, EC 1.4.1.13). Catalysed by glutamate synthase (NADPH) large chain: gltB_2 (PcP3B5_57870); glutamate synthase (NADPH) small chain: gltD (PcP3B5_57860).
* L-Threonine <=> Glycine. L-Threonine <=> Glycine + Acetaldehyde (R00751, EC 4.1.2.48). Catalysed by threonine aldolase: ltaE_1 (PcP3B5_01440), ltaE_2 (PcP3B5_15780).
* Glycine <=> L-Serine. 5,10-Methylenetetrahydrofolate + Glycine + H2O <=> Tetrahydrofolate + L-Serine (R00945, EC 2.1.2.1). Catalysed by glycine hydroxymethyltransferase: glyA2_1 (PcP3B5_01370), glyA2_2 (PcP3B5_10110).
* L-Serine => Pyruvate. L-Serine <=> Pyruvate + Ammonia (R00220, EC 4.3.1.17, 4.3.1.19). Catalysed by L-serine dehydratase: tdcG_1 (PcP3B5_01420), tdcG_2 (PcP3B5_02050), sdaA (PcP3B5_21740); threonine dehydratase: tdcB_1, ilvA_1, tdcB_2, ilvA_2.
* L-Ornithine => L-Proline. L-Ornithine <=> L-Proline + Ammonia (R00671, EC 4.3.1.12). Catalysed by ornithine cyclodeaminase: rapL_2 (PcP3B5_20880).
* 2-Oxoglutarate <=> L-Glutamate. L-Alanine + 2-Oxoglutarate <=> Pyruvate + L-Glutamate (R00258, EC 2.6.1.2). Catalysed by alanine-synthesizing transaminase: alaA (PcP3B5_20670).
* (S)-1-Pyrroline-5-carboxylate => L-Proline. L-Proline + NAD+ <=> (S)-1-Pyrroline-5-carboxylate + NADH + H+ (R01248, EC 1.5.1.2). Catalysed by pyrroline-5-carboxylate reductase: proC, PcP3B5_26850.
* O-Phospho-L-serine => L-Cysteine. O-Phospho-L-serine + Hydrogen sulfide <=> L-Cysteine + Orthophosphate (R07274, EC 2.5.1.47). Catalysed by cysteine synthase: cysK_1, cysK_2.
* L-Phenylalanine => L-Tyrosine. Tetrahydrobiopterin + L-Phenylalanine + Oxygen <=> Dihydrobiopterin + L-Tyrosine + H2O (R01795, EC 1.14.16.1). Catalysed by phenylalanine-4-hydroxylase: phhA (PcP3B5_43910).
* O-Acetyl-L-serine => S-Sulfo-L-cysteine. O-Acetyl-L-serine + Thiosulfate <=> S-Sulfo-L-cysteine + Acetate (R03132, EC 2.5.1.144). Catalysed by S-sulfo-L-cysteine synthase (O-acetyl-L-serine-dependent): cysM (PcP3B5_48330).
* L-Histidinol => L-Histidine. L-Histidinol + 2 NAD+ + H2O <=> L-Histidine + 2 NADH + 2 H+ (R01158, EC 1.1.1.23). Catalysed by histidinol dehydrogenase: hisD.
* L-Leucine <=> 4-Methyl-2-oxopentanoate. L-Leucine + 2-Oxoglutarate <=> 4-Methyl-2-oxopentanoate + L-Glutamate (R01090, EC 2.6.1.42). Catalysed by branched-chain amino acid aminotransferase: ilvE.

Name of this pathway: Biosynthesis of amino acids - Pseudomonas citronellolis
KEGG pathway pcq01230
Class: Pathway map

This map presents a modular architecture of the biosynthesis pathways of twenty amino acids, which may be viewed as consisting of the core part and its extensions. The core part is the KEGG module for conversion of three-carbon compounds from glyceraldehyde-3P to pyruvate, together with the pathways around serine and glycine. This KEGG module is the most conserved one in the KEGG MODULE database and is found in almost all the completely sequenced genomes. The extensions are the pathways containing the reaction modules RM001, RM033, RM032, and RM002 for biosynthesis of branched-chain amino acids (left) and basic amino acids (bottom), and the pathways for biosynthesis of histidine and aromatic amino acids (top right). It is interesting to note that the so-called essential amino acids that cannot be synthesized in human and other organisms generally appear in these extensions. Furthermore, the bottom extension of basic amino acids appears to be most divergent containing multiple pathways for lysine biosynthesis and multiple gene sets for arginine biosynthesis.

Modules complete in this genome:
* Valine/isoleucine biosynthesis, pyruvate => valine / 2-oxobutanoate => isoleucine (M00019)
* Serine biosynthesis, glycerate-3P => serine (M00020)
* Cysteine biosynthesis, serine => cysteine (M00021)
* Shikimate pathway, phosphoenolpyruvate + erythrose-4P => chorismate (M00022)
* Tryptophan biosynthesis, chorismate => tryptophan (M00023)
* Phenylalanine biosynthesis, chorismate => phenylpyruvate => phenylalanine (M00024)
* Histidine biosynthesis, PRPP => histidine (M00026)
* Tyrosine biosynthesis, chorismate => arogenate => tyrosine (M00040)
* Cysteine biosynthesis, homocysteine + serine => cysteine (M00338)
* Citrate cycle, first carbon oxidation, oxaloacetate => 2-oxoglutarate (M00010)
* Glycolysis, core module involving three-carbon compounds (M00002)
* PRPP biosynthesis, ribose-5P => PRPP (M00005)
* Pentose phosphate pathway, non-oxidative phase, fructose-6P => ribose-5P (M00007)
* Proline biosynthesis, glutamate => proline (M00015)
* Lysine biosynthesis, succinyl-DAP pathway, aspartate => lysine (M00016)
* Threonine biosynthesis, aspartate => homoserine => threonine (M00018)
* Isoleucine biosynthesis, threonine => 2-oxobutanoate => isoleucine (M00570)
* Leucine biosynthesis, 2-oxoisovalerate => 2-oxoisocaproate (M00432)
* Arginine biosynthesis, ornithine => arginine (M00844)
